Cardiolipin Biosynthesis CL(16:1(9Z)/18:1(9Z)/16:1(9Z)/20:4(5Z,8Z,11Z,14Z)) (SMP0077886, PW078902)

Organism: Bos taurus
Category: Metabolic

Description
Cardiolipin (CL) is an important component of the inner mitochondrial membrane where it constitutes about 20% of the total lipid composition. It is essential for the optimal function of numerous enzymes that are involved in mitochondrial energy metabolism. (Wikipedia) Cardiolipin biosynthesis occurs mainly in the mitochondria, but there also exists an alternative synthesis route for CDP-diacylglycerol that takes place in the endoplasmic reticulum. This second route may supplement this pathway. All membrane-localized enzymes are coloured dark green in the image. First, dihydroxyacetone phosphate (or glycerone phosphate) from glycolysis is used by the cytosolic enzyme glycerol-3-phosphate dehydrogenase [NAD(+)] to synthesize sn-glycerol 3-phosphate. Second, the mitochondrial outer membrane enzyme glycerol-3-phosphate acyltransferase esterifies an acyl-group to the sn-1 position of sn-glycerol 3-phosphate to form 1-acyl-sn-glycerol 3-phosphate (lysophosphatidic acid or LPA). Third, the enzyme 1-acyl-sn-glycerol-3-phosphate acyltransferase converts LPA into phosphatidic acid (PA or 1,2-diacyl-sn-glycerol 3-phosphate) by esterifying an acyl-group to the sn-2 position of the glycerol backbone. PA is then transferred to the inner mitochondrial membrane to continue cardiolipin synthesis. Fourth, magnesium-dependent phosphatidate cytidylyltransferase catalyzes the conversion of PA into CDP-diacylglycerol. Fifth, CDP-diacylglycerol--glycerol-3-phosphate 3-phosphatidyltransferase synthesizes phosphatidylglycerophosphate (PGP). Sixth, phosphatidylglycerophosphatase and protein-tyrosine phosphatase dephosphorylates PGP to form phosphatidylglycerol (PG). Last, cardiolipin synthase catalyzes the synthesis of cardiolipin by transferring a phosphatidyl group from a second CDP-diacylglycerol to PG. It requires a divalent metal cation cofactor.

Steps
1. NADH + Dihydroxyacetone phosphate + Hydrogen Ion => NAD + Glycerol 3-phosphate; catalyst: Glycerol-3-phosphate dehydrogenase [NAD(+)], cytoplasmic (GPD1)
2. Palmitoleyl-CoA + Glycerol 3-phosphate => Coenzyme A + LPA(16:1(9Z)/0:0); catalyst: Dihydroxyacetone phosphate acyltransferase (GNPAT)
3. LPA(16:1(9Z)/0:0) + Oleoyl-CoA => PA(16:1(9Z)/18:1(9Z)) + Coenzyme A; catalyst: 1-acyl-sn-glycerol-3-phosphate acyltransferase delta (AGPAT4)
4. Transport: PA(16:1(9Z)/18:1(9Z)) [Mitochondrial Outer Membrane] => PA(16:1(9Z)/18:1(9Z)) [Mitochondrial Inner Membrane]
5. PA(16:1(9Z)/18:1(9Z)) + Cytidine triphosphate => Pyrophosphate + CDP-DG(16:1(9Z)/18:1(9Z)); catalyst: Phosphatidate cytidylyltransferase 2 (CDS2); EC 2.7.7.41
6. Glycerol 3-phosphate + CDP-DG(16:1(9Z)/18:1(9Z)) => Cytidine monophosphate + PGP(16:1(9Z)/18:1(9Z)); catalyst: CDP-diacylglycerol--glycerol-3-phosphate 3-phosphatidyltransferase, mitochondrial (PGS1); EC 2.7.8.5
7. Water + PGP(16:1(9Z)/18:1(9Z)) => PG(16:1(9Z)/18:1(9Z)) + Phosphate; catalyst: Protein tyrosine phosphatase, mitochondrial 1 (PTPMT1)
8. PG(16:1(9Z)/18:1(9Z)) + CDP-DG(16:1(9Z)/20:4(5Z,8Z,11Z,14Z)) => Cytidine monophosphate + CL(16:1(9Z)/18:1(9Z)/16:1(9Z)/20:4(5Z,8Z,11Z,14Z)); catalyst: CRLS1 protein (CRLS1)

Linked pathways
Glycolysis via Dihydroxyacetone phosphate

Proteins
Glycerol-3-phosphate dehydrogenase [NAD(+)], cytoplasmic (GPD1, Q5EA88); Phosphatidate cytidylyltransferase 2 (CDS2, A0JNC1); Dihydroxyacetone phosphate acyltransferase (GNPAT, A4IF87); CDP-diacylglycerol--glycerol-3-phosphate 3-phosphatidyltransferase, mitochondrial (PGS1, Q2KJ28); CRLS1 protein (CRLS1, A5PJS7); Protein tyrosine phosphatase, mitochondrial 1 (PTPMT1, Q2NKZ7); 1-acyl-sn-glycerol-3-phosphate acyltransferase delta (AGPAT4, Q5E9R2)

Metabolites
CDP-DG(16:1(9Z)/18:1(9Z)); CDP-DG(16:1(9Z)/20:4(5Z,8Z,11Z,14Z)); CL(16:1(9Z)/18:1(9Z)/16:1(9Z)/20:4(5Z,8Z,11Z,14Z)); Coenzyme A; Cytidine monophosphate; Cytidine triphosphate; Dihydroxyacetone phosphate; Glycerol 3-phosphate; Hydrogen Ion; LPA(16:1(9Z)/0:0); NAD; NADH; Oleoyl-CoA; PA(16:1(9Z)/18:1(9Z)); PG(16:1(9Z)/18:1(9Z)); PGP(16:1(9Z)/18:1(9Z)); Palmitoleyl-CoA; Phosphate; Pyrophosphate; Water